One subsystem of Mada106 (Talon-Jost/SynCom), a genome-scale metabolic model of an organism or community that the file does not name: 4 reactions and 2 genes.

reaction | equation | compartment | EC | gene rule | PMID
ATP:sulfate adenylyltransferase | ATP + Sulfate <=> PPi + APS | cytosol | 2.7.7.4 | gnl_DSMZ_unitig_0_quiver_consensus_772182_770944 and gnl_DSMZ_unitig_0_quiver_consensus_773288_772383 | -
ATP:adenylylsulfate 3'-phosphotransferase | ATP + APS => H+ + ADP + 3-phosphoadenylylsulfate | cytosol | 2.7.1.25 | - | -
ATP:selenate adenylyltransferase | ATP + Selenate => PPi + H+ + Adenylylselenate | cytosol | 2.7.7.4 | gnl_DSMZ_unitig_0_quiver_consensus_772182_770944 and gnl_DSMZ_unitig_0_quiver_consensus_773288_772383 | -
ATP:adenylylsulfate 3'-phosphotransferase | ATP + Adenylylselenate => H+ + ADP + 3'-Phosphoadenylylselenate | cytosol | 2.7.1.25 | - | -

Genes: gnl_DSMZ_unitig_0_quiver_consensus_772182_770944, gnl_DSMZ_unitig_0_quiver_consensus_773288_772383

Subsystem: sulfate activation for sulfonation